Pathway: Metabolic pathways - Deinococcus proteolyticus (part 3 of 6)
KEGG pathway dpt01100
Organism: Deinococcus proteolyticus (Prokaryotes > Bacteria > Deinococcota > Deinococcus)
The steps and any description are KEGG's general ones. This genome's genes are matched to them by orthology.

## beta-Oxidation (module M00087, partly present)
(21) Hexanoyl-CoA <=> trans-Hex-2-enoyl-CoA. Hexanoyl-CoA + FAD <=> trans-Hex-2-enoyl-CoA + FADH2 (R04751, EC 1.3.8.7). Catalysed by acyl-CoA dehydrogenase: Deipr_1111, Deipr_1936.
(22) trans-Hex-2-enoyl-CoA <=> (S)-Hydroxyhexanoyl-CoA. Reaction R04749. No gene is listed for this step.
(23) (S)-Hydroxyhexanoyl-CoA <=> 3-Oxohexanoyl-CoA. (S)-Hydroxyhexanoyl-CoA + NAD+ <=> 3-Oxohexanoyl-CoA + NADH + H+ (R04748, EC 1.1.1.35). Catalysed by 3-hydroxyacyl-CoA dehydrogenase: Deipr_0457.
(24) 3-Oxohexanoyl-CoA <=> Butanoyl-CoA + Acetyl-CoA. Acetyl-CoA + Butanoyl-CoA <=> CoA + 3-Oxohexanoyl-CoA (R01177, EC 2.3.1.16, 2.3.1.9). Catalysed by acetyl-CoA C-acetyltransferase: Deipr_0671; acetyl-CoA acyltransferase: Deipr_0459.
(25) Butanoyl-CoA <=> Crotonoyl-CoA. Butanoyl-CoA + FAD <=> FADH2 + Crotonoyl-CoA (R01175, EC 1.3.8.7). Catalysed by acyl-CoA dehydrogenase: Deipr_1111, Deipr_1936.
(26) Crotonoyl-CoA <=> (S)-3-Hydroxybutanoyl-CoA. (S)-3-Hydroxybutanoyl-CoA <=> Crotonoyl-CoA + H2O (R03026, EC 4.2.1.150). Catalysed by short-chain-enoyl-CoA hydratase: Deipr_1442.
(27) (S)-3-Hydroxybutanoyl-CoA <=> Acetoacetyl-CoA. (S)-3-Hydroxybutanoyl-CoA + NAD+ <=> Acetoacetyl-CoA + NADH + H+ (R01975, EC 1.1.1.35). Catalysed by 3-hydroxyacyl-CoA dehydrogenase: Deipr_0457.
(28) Acetoacetyl-CoA <=> Acetyl-CoA. 2 Acetyl-CoA <=> CoA + Acetoacetyl-CoA (R00238, EC 2.3.1.16, 2.3.1.9). Catalysed by acetyl-CoA C-acetyltransferase: Deipr_0671; acetyl-CoA acyltransferase: Deipr_0459.

## Pentose phosphate pathway (Pentose phosphate cycle) (module M00004, partly present)
(1) beta-D-Glucose 6-phosphate <=> D-Glucono-1,5-lactone 6-phosphate. beta-D-Glucose 6-phosphate + NADP+ <=> D-Glucono-1,5-lactone 6-phosphate + NADPH + H+ (R02736, EC 1.1.1.363, 1.1.1.49). Catalysed by glucose-6-phosphate 1-dehydrogenase: Deipr_1543. Alternatively: beta-D-Glucose 6-phosphate + NAD+ <=> D-Glucono-1,5-lactone 6-phosphate + NADH + H+ (R10907, EC 1.1.1.363). Catalysed by glucose-6-phosphate 1-dehydrogenase: Deipr_1543.
(2) D-Glucono-1,5-lactone 6-phosphate <=> 6-Phospho-D-gluconate. Reaction R02035. No gene is listed for this step.
(3) 6-Phospho-D-gluconate <=> D-Ribulose 5-phosphate. 6-Phospho-D-gluconate + NADP+ <=> D-Ribulose 5-phosphate + CO2 + NADPH + H+ (R01528, EC 1.1.1.44). Catalysed by 6-phosphogluconate dehydrogenase: Deipr_1544. Alternatively: 6-Phospho-D-gluconate + NAD+ <=> D-Ribulose 5-phosphate + CO2 + NADH + H+ (R10221, EC 1.1.1.343). Catalysed by 6-phosphogluconate dehydrogenase: Deipr_1544.
(4) D-Ribulose 5-phosphate <=> D-Xylulose 5-phosphate. Reaction R01529 (Deipr_2015), as in step 4 of module M00007.
(5) From the product of step 3: D-Ribulose 5-phosphate <=> D-Ribose 5-phosphate. Reaction R01056 (Deipr_0704), as in step 5 of module M00007.
(6) D-Ribose 5-phosphate + D-Xylulose 5-phosphate <=> Sedoheptulose 7-phosphate + D-Glyceraldehyde 3-phosphate. Reaction R01641 (Deipr_0516), as in step 3 of module M00007.
(7) Sedoheptulose 7-phosphate + D-Glyceraldehyde 3-phosphate <=> D-Erythrose 4-phosphate + D-Fructose 6-phosphate. Reaction R08575 (Deipr_0948), as in step 2 of module M00007.
(8) D-Erythrose 4-phosphate + D-Xylulose 5-phosphate <=> D-Fructose 6-phosphate + D-Glyceraldehyde 3-phosphate. Reaction R01067 (Deipr_0516), as in step 1 of module M00007.
(9) D-Fructose 6-phosphate <=> alpha-D-Glucose 6-phosphate. Reaction R13199 (Deipr_0834), as in step 2 of module M00001.
(10) alpha-D-Glucose 6-phosphate <=> beta-D-Glucose 6-phosphate (R02739, EC 5.3.1.9). Catalysed by glucose-6-phosphate isomerase: Deipr_0834.

## Heme biosynthesis, plants and bacteria, glutamate => heme (module M00121, partly present)
(1) L-Glutamate <=> L-Glutamyl-tRNA(Glu). tRNA(Glu) + L-Glutamate + ATP <=> L-Glutamyl-tRNA(Glu) + Diphosphate + AMP (R05578, EC 6.1.1.17). Catalysed by glutamyl-tRNA synthetase: Deipr_0825, Deipr_1009.
(2) L-Glutamyl-tRNA(Glu) <=> (S)-4-Amino-5-oxopentanoate. L-Glutamyl-tRNA(Glu) + NADPH + H+ <=> (S)-4-Amino-5-oxopentanoate + tRNA(Glu) + NADP+ (R04109, EC 1.2.1.70). Catalysed by glutamyl-tRNA reductase: Deipr_1429.
(3) (S)-4-Amino-5-oxopentanoate <=> 5-Aminolevulinate. 5-Aminolevulinate <=> (S)-4-Amino-5-oxopentanoate (R02272, EC 5.4.3.8). Catalysed by glutamate-1-semialdehyde 2,1-aminomutase: Deipr_0794.
(4) 5-Aminolevulinate <=> Porphobilinogen. 2 5-Aminolevulinate <=> Porphobilinogen + 2 H2O (R00036, EC 4.2.1.24). Catalysed by porphobilinogen synthase: Deipr_0991.
(5) Porphobilinogen <=> Hydroxymethylbilane. 4 Porphobilinogen + H2O <=> Hydroxymethylbilane + 4 Ammonia (R00084, EC 2.5.1.61). Catalysed by hydroxymethylbilane synthase: Deipr_0186.
(6) Hydroxymethylbilane <=> Uroporphyrinogen III. Hydroxymethylbilane <=> Uroporphyrinogen III + H2O (R03165, EC 4.2.1.75). Catalysed by uroporphyrinogen-III synthase: Deipr_1430.
(7) Uroporphyrinogen III <=> Coproporphyrinogen III. Uroporphyrinogen III <=> Coproporphyrinogen III + 4 CO2 (R03197, EC 4.1.1.37). Catalysed by uroporphyrinogen decarboxylase: Deipr_2132.
(8) Coproporphyrinogen III <=> Protoporphyrinogen IX. Reaction R03220 or R06895. No gene is listed for this step.
(9) Protoporphyrinogen IX <=> Protoporphyrin. Protoporphyrinogen IX + 3 Oxygen <=> Protoporphyrin + 3 Hydrogen peroxide (R03222, EC 1.3.3.4). Catalysed by protoporphyrinogen/coproporphyrinogen III oxidase: Deipr_2130.
(10) Protoporphyrin <=> Heme. Protoporphyrin + Fe2+ <=> Heme + 2 H+ (R00310, EC 4.98.1.1). Catalysed by protoporphyrin/coproporphyrin ferrochelatase: Deipr_2131.

## Reductive citrate cycle (Arnon-Buchanan cycle) (module M00173, partly present)
(1) Acetyl-CoA <=> Pyruvate. Reaction R01196 or R10866. No gene is listed for this step.
(2) Pyruvate <=> Phosphoenolpyruvate. ATP + Pyruvate + H2O <=> AMP + Phosphoenolpyruvate + Orthophosphate (R00199, EC 2.7.9.2). Catalysed by pyruvate, water dikinase: Deipr_1182.
(3) Phosphoenolpyruvate <=> Oxaloacetate. Orthophosphate + Oxaloacetate <=> H2O + Phosphoenolpyruvate + CO2 (R00345, EC 4.1.1.31). Catalysed by phosphoenolpyruvate carboxylase: Deipr_0388.
(4) Oxaloacetate <=> (S)-Malate. Reaction R00342 (Deipr_0097), as in step 10 of module M00009.
(5) (S)-Malate <=> Fumarate. Reaction R01082 (Deipr_1747), as in step 9 of module M00009.
(6) Fumarate <=> Succinate. Reaction R02164 (Deipr_0995, Deipr_0994, Deipr_0997, Deipr_0996), as in step 8 of module M00009.
(7) Succinate <=> Succinyl-CoA. Reaction R00405 (Deipr_0965, Deipr_0966), as in step 7 of module M00009.
(8) Succinyl-CoA <=> 2-Oxoglutarate. Reaction R01197. No gene is listed for this step.
(9) 2-Oxoglutarate <=> Isocitrate. Reaction R00267 (Deipr_0474), as in step 3 of module M00009.
(10) Isocitrate <=> cis-Aconitate. Reaction R01900 (Deipr_1153), as in step 2 of module M00009.
(11) cis-Aconitate <=> Citrate. Reaction R01325 (Deipr_1153), as in step 2 of module M00009.
(12) Citrate <=> (3S)-Citryl-CoA. Reaction R01322. No gene is listed for this step.
(13) (3S)-Citryl-CoA <=> Oxaloacetate + Acetyl-CoA. Reaction R00354. No gene is listed for this step.

## Riboflavin biosynthesis, plants and bacteria, GTP => riboflavin/FMN/FAD (module M00125, partly present)
(1) GTP <=> 2,5-Diamino-6-(5-phospho-D-ribosylamino)pyrimidin-4(3H)-one. GTP + 4 H2O <=> Formate + 2,5-Diamino-6-(5-phospho-D-ribosylamino)pyrimidin-4(3H)-one + 2 Orthophosphate (R00425, EC 3.5.4.25). Catalysed by 3,4-dihydroxy 2-butanone 4-phosphate synthase / GTP cyclohydrolase II: Deipr_1595.
(2) 2,5-Diamino-6-(5-phospho-D-ribosylamino)pyrimidin-4(3H)-one <=> 5-Amino-6-(5'-phosphoribosylamino)uracil. 2,5-Diamino-6-(5-phospho-D-ribosylamino)pyrimidin-4(3H)-one + H2O <=> 5-Amino-6-(5'-phosphoribosylamino)uracil + Ammonia (R03459, EC 3.5.4.26). Catalysed by diaminohydroxyphosphoribosylaminopyrimidine deaminase / 5-amino-6-(5-phosphoribosylamino)uracil reductase: Deipr_1597.
(3) 5-Amino-6-(5'-phosphoribosylamino)uracil <=> 5-Amino-6-(5'-phospho-D-ribitylamino)uracil. 5-Amino-6-(5'-phospho-D-ribitylamino)uracil + NADP+ <=> 5-Amino-6-(5'-phosphoribosylamino)uracil + NADPH + H+ (R03458, EC 1.1.1.193). Catalysed by diaminohydroxyphosphoribosylaminopyrimidine deaminase / 5-amino-6-(5-phosphoribosylamino)uracil reductase: Deipr_1597.
(4) 5-Amino-6-(5'-phospho-D-ribitylamino)uracil <=> 5-Amino-6-(1-D-ribitylamino)uracil. Reaction R07280. No gene is listed for this step.
(5) New starting compound: D-Ribulose 5-phosphate <=> L-3,4-Dihydroxybutan-2-one 4-phosphate. D-Ribulose 5-phosphate <=> L-3,4-Dihydroxybutan-2-one 4-phosphate + Formate (R07281, EC 4.1.99.12). Catalysed by 3,4-dihydroxy 2-butanone 4-phosphate synthase / GTP cyclohydrolase II: Deipr_1595.
(6) 5-Amino-6-(1-D-ribitylamino)uracil + L-3,4-Dihydroxybutan-2-one 4-phosphate <=> 6,7-Dimethyl-8-(D-ribityl)lumazine. 5-Amino-6-(1-D-ribitylamino)uracil + L-3,4-Dihydroxybutan-2-one 4-phosphate <=> 6,7-Dimethyl-8-(D-ribityl)lumazine + 2 H2O + Orthophosphate (R04457, EC 2.5.1.78). Catalysed by 6,7-dimethyl-8-ribityllumazine synthase: Deipr_0304.
(7) 6,7-Dimethyl-8-(D-ribityl)lumazine <=> Riboflavin. 2 6,7-Dimethyl-8-(D-ribityl)lumazine <=> Riboflavin + 5-Amino-6-(1-D-ribitylamino)uracil (R00066, EC 2.5.1.9). Catalysed by riboflavin synthase: Deipr_1596.
(8) Riboflavin <=> FMN. ATP + Riboflavin <=> ADP + FMN (R00549, EC 2.7.1.26). Catalysed by riboflavin kinase / FMN adenylyltransferase: Deipr_0334.
(9) FMN <=> FAD. ATP + FMN <=> Diphosphate + FAD (R00161, EC 2.7.7.2). Catalysed by riboflavin kinase / FMN adenylyltransferase: Deipr_0334.

## Methionine biosynthesis, aspartate => homoserine => methionine (module M00017, partly present)
(1) L-Aspartate <=> 4-Phospho-L-aspartate. Reaction R00480 (Deipr_0941), as in step 1 of module M00018.
(2) 4-Phospho-L-aspartate <=> L-Aspartate 4-semialdehyde. Reaction R02291 (Deipr_0985), as in step 2 of module M00018.
(3) L-Aspartate 4-semialdehyde <=> L-Homoserine. Reaction R01773 (Deipr_0766), as in step 3 of module M00018. Alternatively: Reaction R01775 (Deipr_0766), as in step 3 of module M00018.
(4) L-Homoserine <=> O-Succinyl-L-homoserine. Succinyl-CoA + L-Homoserine <=> CoA + O-Succinyl-L-homoserine (R01777, EC 2.3.1.46). Catalysed by homoserine O-acetyltransferase/O-succinyltransferase: Deipr_2274.
(5) O-Succinyl-L-homoserine <=> L-Cystathionine. Reaction R03260. No gene is listed for this step.
(6) From the product of step 3: L-Homoserine <=> O-Phospho-L-homoserine. Reaction R01771 (Deipr_0155), as in step 4 of module M00018.
(7) O-Phospho-L-homoserine <=> L-Cystathionine. Reaction R13363. No gene is listed for this step.
(8) L-Cystathionine <=> L-Homocysteine. L-Cystathionine + H2O <=> L-Homocysteine + Ammonia + Pyruvate (R01286, EC 4.4.1.13). Catalysed by cysteine-S-conjugate beta-lyase: Deipr_0914.
(9) L-Homocysteine <=> L-Methionine. 5-Methyltetrahydrofolate + L-Homocysteine <=> Tetrahydrofolate + L-Methionine (R00946, EC 2.1.1.13). Catalysed by 5-methyltetrahydrofolate--homocysteine methyltransferase: Deipr_2277.

## C5 isoprenoid biosynthesis, non-mevalonate pathway (module M00096, partly present)
(1) D-Glyceraldehyde 3-phosphate + Pyruvate <=> 1-Deoxy-D-xylulose 5-phosphate. Pyruvate + D-Glyceraldehyde 3-phosphate <=> 1-Deoxy-D-xylulose 5-phosphate + CO2 (R05636, EC 2.2.1.7). Catalysed by 1-deoxy-D-xylulose-5-phosphate synthase: Deipr_1194.
(2) 1-Deoxy-D-xylulose 5-phosphate <=> 2-C-Methyl-D-erythritol 4-phosphate. 2-C-Methyl-D-erythritol 4-phosphate + NADP+ <=> 1-Deoxy-D-xylulose 5-phosphate + NADPH + H+ (R05688, EC 1.1.1.267). Catalysed by 1-deoxy-D-xylulose-5-phosphate reductoisomerase: Deipr_0361.
(3) 2-C-Methyl-D-erythritol 4-phosphate <=> 4-(Cytidine 5'-diphospho)-2-C-methyl-D-erythritol. 2-C-Methyl-D-erythritol 4-phosphate + CTP <=> 4-(Cytidine 5'-diphospho)-2-C-methyl-D-erythritol + Diphosphate (R05633, EC 2.7.7.60). Catalysed by 2-C-methyl-D-erythritol 4-phosphate cytidylyltransferase: Deipr_1621.
(4) 4-(Cytidine 5'-diphospho)-2-C-methyl-D-erythritol <=> 2-Phospho-4-(cytidine 5'-diphospho)-2-C-methyl-D-erythritol. 4-(Cytidine 5'-diphospho)-2-C-methyl-D-erythritol + ATP <=> 2-Phospho-4-(cytidine 5'-diphospho)-2-C-methyl-D-erythritol + ADP (R05634, EC 2.7.1.148). Catalysed by 4-diphosphocytidyl-2-C-methyl-D-erythritol kinase: Deipr_1618.
(5) 2-Phospho-4-(cytidine 5'-diphospho)-2-C-methyl-D-erythritol <=> 2-C-Methyl-D-erythritol 2,4-cyclodiphosphate. 2-Phospho-4-(cytidine 5'-diphospho)-2-C-methyl-D-erythritol <=> 2-C-Methyl-D-erythritol 2,4-cyclodiphosphate + CMP (R05637, EC 4.6.1.12). Catalysed by 2-C-methyl-D-erythritol 2,4-cyclodiphosphate synthase: Deipr_1574.
(6) 2-C-Methyl-D-erythritol 2,4-cyclodiphosphate <=> 1-Hydroxy-2-methyl-2-butenyl 4-diphosphate. 2-C-Methyl-D-erythritol 2,4-cyclodiphosphate + 2 Reduced ferredoxin <=> 1-Hydroxy-2-methyl-2-butenyl 4-diphosphate + H2O + 2 Oxidized ferredoxin (R08689, EC 1.17.7.1). Catalysed by (E)-4-hydroxy-3-methylbut-2-enyl-diphosphate synthase: Deipr_1420. Alternatively: 1-Hydroxy-2-methyl-2-butenyl 4-diphosphate + H2O + Oxidized flavodoxin <=> 2-C-Methyl-D-erythritol 2,4-cyclodiphosphate + Reduced flavodoxin (R10859, EC 1.17.7.3). Catalysed by (E)-4-hydroxy-3-methylbut-2-enyl-diphosphate synthase: Deipr_1420.
(7) 1-Hydroxy-2-methyl-2-butenyl 4-diphosphate <=> Isopentenyl diphosphate. 1-Hydroxy-2-methyl-2-butenyl 4-diphosphate + 2 Reduced ferredoxin + 2 H+ <=> Isopentenyl diphosphate + 2 Oxidized ferredoxin + H2O (R05884, EC 1.17.7.4). Catalysed by 4-hydroxy-3-methylbut-2-en-1-yl diphosphate reductase: Deipr_0589.
(8) Isopentenyl diphosphate <=> Dimethylallyl diphosphate. Reaction R01123. No gene is listed for this step.

## Pimeloyl-ACP biosynthesis, BioC-BioH pathway, malonyl-ACP => pimeloyl-ACP (module M00572, partly present)
(1) Malonyl-[acyl-carrier protein] <=> Malonyl-[acp] methyl ester. Reaction R09543. No gene is listed for this step.
(2) Malonyl-[acp] methyl ester <=> 3-Ketoglutaryl-[acp] methyl ester. Malonyl-[acp] methyl ester + Malonyl-[acyl-carrier protein] <=> 3-Ketoglutaryl-[acp] methyl ester + CO2 + Acyl-carrier protein (R10115, EC 2.3.1.179). Catalysed by 3-oxoacyl-[acyl-carrier-protein] synthase II: Deipr_1795.
(3) 3-Ketoglutaryl-[acp] methyl ester <=> 3-Hydroxyglutaryl-[acp] methyl ester. 3-Ketoglutaryl-[acp] methyl ester + NADPH + H+ <=> 3-Hydroxyglutaryl-[acp] methyl ester + NADP+ (R10116, EC 1.1.1.100). Catalysed by 3-oxoacyl-[acyl-carrier protein] reductase: Deipr_0787, Deipr_1797, Deipr_2219, Deipr_2662.
(4) 3-Hydroxyglutaryl-[acp] methyl ester <=> Enoylglutaryl-[acp] methyl ester. 3-Hydroxyglutaryl-[acp] methyl ester <=> Enoylglutaryl-[acp] methyl ester + H2O (R10117, EC 4.2.1.59). Catalysed by 3-hydroxyacyl-[acyl-carrier-protein] dehydratase: Deipr_0543.
(5) Enoylglutaryl-[acp] methyl ester <=> Glutaryl-[acp] methyl ester. Enoylglutaryl-[acp] methyl ester + NADPH + H+ <=> Glutaryl-[acp] methyl ester + NADP+ (R10118, EC 1.3.1.10). Catalysed by enoyl-[acyl-carrier protein] reductase I: Deipr_1317.
(6) Glutaryl-[acp] methyl ester <=> 3-Ketopimeloyl-[acp] methyl ester. Glutaryl-[acp] methyl ester + Malonyl-[acyl-carrier protein] <=> 3-Ketopimeloyl-[acp] methyl ester + CO2 + Acyl-carrier protein (R10119, EC 2.3.1.179). Catalysed by 3-oxoacyl-[acyl-carrier-protein] synthase II: Deipr_1795.
(7) 3-Ketopimeloyl-[acp] methyl ester <=> 3-Hydroxypimeloyl-[acp] methyl ester. 3-Ketopimeloyl-[acp] methyl ester + NADPH + H+ <=> 3-Hydroxypimeloyl-[acp] methyl ester + NADP+ (R10120, EC 1.1.1.100). Catalysed by 3-oxoacyl-[acyl-carrier protein] reductase: Deipr_0787, Deipr_1797, Deipr_2219, Deipr_2662.
(8) 3-Hydroxypimeloyl-[acp] methyl ester <=> Enoylpimeloyl-[acp] methyl ester. 3-Hydroxypimeloyl-[acp] methyl ester <=> Enoylpimeloyl-[acp] methyl ester + H2O (R10121, EC 4.2.1.59). Catalysed by 3-hydroxyacyl-[acyl-carrier-protein] dehydratase: Deipr_0543.
(9) Enoylpimeloyl-[acp] methyl ester <=> Pimeloyl-[acyl-carrier protein] methyl ester. Enoylpimeloyl-[acp] methyl ester + NADPH + H+ <=> Pimeloyl-[acyl-carrier protein] methyl ester + NADP+ (R10122, EC 1.3.1.10). Catalysed by enoyl-[acyl-carrier protein] reductase I: Deipr_1317.
(10) Pimeloyl-[acyl-carrier protein] methyl ester <=> Pimeloyl-[acyl-carrier protein]. Reaction R09725. No gene is listed for this step.

## Heme biosynthesis, bacteria, glutamyl-tRNA => coproporphyrin III => heme (module M00926, partly present)
(1) L-Glutamyl-tRNA(Glu) <=> (S)-4-Amino-5-oxopentanoate. Reaction R04109 (Deipr_1429), as in step 2 of module M00121.
(2) (S)-4-Amino-5-oxopentanoate <=> 5-Aminolevulinate. Reaction R02272 (Deipr_0794), as in step 3 of module M00121.
(3) 5-Aminolevulinate <=> Porphobilinogen. Reaction R00036 (Deipr_0991), as in step 4 of module M00121.
(4) Porphobilinogen <=> Hydroxymethylbilane. Reaction R00084 (Deipr_0186), as in step 5 of module M00121.
(5) Hydroxymethylbilane <=> Uroporphyrinogen III. Reaction R03165 (Deipr_1430), as in step 6 of module M00121.
(6) Uroporphyrinogen III <=> Coproporphyrinogen III. Reaction R03197 (Deipr_2132), as in step 7 of module M00121.
(7) Coproporphyrinogen III <=> Coproporphyrin III. Coproporphyrinogen III + 3 Oxygen <=> Coproporphyrin III + 3 Hydrogen peroxide (R04178, EC 1.3.3.15). Catalysed by protoporphyrinogen/coproporphyrinogen III oxidase: Deipr_2130.
(8) Coproporphyrin III <=> Fe-coproporphyrin III. Fe-coproporphyrin III + 2 H+ <=> Coproporphyrin III + Fe2+ (R11329, EC 4.99.1.9). Catalysed by protoporphyrin/coproporphyrin ferrochelatase: Deipr_2131.
(9) Fe-coproporphyrin III <=> Heme. Reaction R11522. No gene is listed for this step.

## Lysine biosynthesis, DAP aminotransferase pathway, aspartate => lysine (module M00527, partly present)
(1) L-Aspartate <=> 4-Phospho-L-aspartate. Reaction R00480 (Deipr_0941), as in step 1 of module M00018.
(2) 4-Phospho-L-aspartate <=> L-Aspartate 4-semialdehyde. Reaction R02291 (Deipr_0985), as in step 2 of module M00018.
(3) L-Aspartate 4-semialdehyde <=> (2S,4S)-4-Hydroxy-2,3,4,5-tetrahydrodipicolinate. L-Aspartate 4-semialdehyde + Pyruvate <=> (2S,4S)-4-Hydroxy-2,3,4,5-tetrahydrodipicolinate + H2O (R10147, EC 4.3.3.7). Catalysed by 4-hydroxy-tetrahydrodipicolinate synthase: Deipr_1377.
(4) (2S,4S)-4-Hydroxy-2,3,4,5-tetrahydrodipicolinate <=> 2,3,4,5-Tetrahydrodipicolinate. 2,3,4,5-Tetrahydrodipicolinate + NAD+ + H2O <=> (2S,4S)-4-Hydroxy-2,3,4,5-tetrahydrodipicolinate + NADH + H+ (R04198, EC 1.17.1.8). Catalysed by 4-hydroxy-tetrahydrodipicolinate reductase: Deipr_1378. Alternatively: 2,3,4,5-Tetrahydrodipicolinate + NADP+ + H2O <=> (2S,4S)-4-Hydroxy-2,3,4,5-tetrahydrodipicolinate + NADPH + H+ (R04199, EC 1.17.1.8). Catalysed by 4-hydroxy-tetrahydrodipicolinate reductase: Deipr_1378.
(5) 2,3,4,5-Tetrahydrodipicolinate <=> LL-2,6-Diaminoheptanedioate. LL-2,6-Diaminoheptanedioate + 2-Oxoglutarate <=> 2,3,4,5-Tetrahydrodipicolinate + L-Glutamate + H2O (R07613, EC 2.6.1.83). Catalysed by LL-diaminopimelate aminotransferase: Deipr_1376.
(6) LL-2,6-Diaminoheptanedioate <=> meso-2,6-Diaminoheptanedioate. Reaction R02735. No gene is listed for this step.
(7) meso-2,6-Diaminoheptanedioate <=> L-Lysine. meso-2,6-Diaminoheptanedioate <=> L-Lysine + CO2 (R00451, EC 4.1.1.20). Catalysed by diaminopimelate decarboxylase: Deipr_0627, Deipr_1375.

## Shikimate pathway, phosphoenolpyruvate + erythrose-4P => chorismate (module M00022, partly present)
(1) Phosphoenolpyruvate + D-Erythrose 4-phosphate <=> 2-Dehydro-3-deoxy-D-arabino-heptonate 7-phosphate. Phosphoenolpyruvate + D-Erythrose 4-phosphate + H2O <=> 2-Dehydro-3-deoxy-D-arabino-heptonate 7-phosphate + Orthophosphate (R01826, EC 2.5.1.54). Catalysed by 3-deoxy-7-phosphoheptulonate synthase / chorismate mutase: Deipr_0171.
(2) 2-Dehydro-3-deoxy-D-arabino-heptonate 7-phosphate <=> 3-Dehydroquinate. 2-Dehydro-3-deoxy-D-arabino-heptonate 7-phosphate <=> 3-Dehydroquinate + Orthophosphate (R03083, EC 4.2.3.4). Catalysed by 3-dehydroquinate synthase: Deipr_0777.
(3) 3-Dehydroquinate <=> 3-Dehydroshikimate. 3-Dehydroquinate <=> 3-Dehydroshikimate + H2O (R03084, EC 4.2.1.10). Catalysed by 3-dehydroquinate dehydratase II: Deipr_0776.
(4) 3-Dehydroshikimate <=> Shikimate. Reaction R02413. No gene is listed for this step.
(5) Shikimate <=> Shikimate 3-phosphate. ATP + Shikimate <=> ADP + Shikimate 3-phosphate (R02412, EC 2.7.1.71). Catalysed by shikimate kinase: Deipr_0778.
(6) Shikimate 3-phosphate <=> 5-O-(1-Carboxyvinyl)-3-phosphoshikimate. Phosphoenolpyruvate + Shikimate 3-phosphate <=> Orthophosphate + 5-O-(1-Carboxyvinyl)-3-phosphoshikimate (R03460, EC 2.5.1.19). Catalysed by 3-phosphoshikimate 1-carboxyvinyltransferase: Deipr_1002.
(7) 5-O-(1-Carboxyvinyl)-3-phosphoshikimate <=> Chorismate. 5-O-(1-Carboxyvinyl)-3-phosphoshikimate <=> Chorismate + Orthophosphate (R01714, EC 4.2.3.5). Catalysed by chorismate synthase: Deipr_0685.

## De novo pyrimidine biosynthesis, glutamine (+ PRPP) => UMP (module M00051, partly present)
(1) L-Glutamine <=> Carbamoyl phosphate. 2 ATP + L-Glutamine + HCO3- + H2O <=> 2 ADP + Orthophosphate + L-Glutamate + Carbamoyl phosphate (R00575, EC 6.3.5.5). Catalysed by carbamoyl-phosphate synthase large subunit: Deipr_0524; carbamoyl-phosphate synthase small subunit: Deipr_0218.
(2) Carbamoyl phosphate <=> N-Carbamoyl-L-aspartate. Carbamoyl phosphate + L-Aspartate <=> Orthophosphate + N-Carbamoyl-L-aspartate (R01397, EC 2.1.3.2). Catalysed by aspartate carbamoyltransferase catalytic subunit: Deipr_1409.
(3) N-Carbamoyl-L-aspartate <=> (S)-Dihydroorotate. (S)-Dihydroorotate + H2O <=> N-Carbamoyl-L-aspartate (R01993, EC 3.5.2.3). Catalysed by dihydroorotase: Deipr_1407.
(4) (S)-Dihydroorotate <=> Orotate. (S)-Dihydroorotate + Quinone <=> Orotate + Hydroquinone (R01868, EC 1.3.5.2). Catalysed by dihydroorotate dehydrogenase: Deipr_1258.
(5) Orotate + 5-Phospho-alpha-D-ribose 1-diphosphate <=> Orotidine 5'-phosphate. Orotidine 5'-phosphate + Diphosphate <=> Orotate + 5-Phospho-alpha-D-ribose 1-diphosphate (R01870, EC 2.4.2.10). Catalysed by orotate phosphoribosyltransferase: Deipr_0303, Deipr_1387.
(6) Orotidine 5'-phosphate <=> UMP. Orotidine 5'-phosphate <=> UMP + CO2 (R00965, EC 4.1.1.23). Catalysed by orotidine-5'-phosphate decarboxylase: Deipr_1304.

## Leucine degradation, leucine => acetoacetate + acetyl-CoA (module M00036, partly present)
(1) L-Leucine <=> 4-Methyl-2-oxopentanoate. L-Leucine + 2-Oxoglutarate <=> 4-Methyl-2-oxopentanoate + L-Glutamate (R01090, EC 2.6.1.42). Catalysed by branched-chain amino acid aminotransferase: Deipr_1510.
(2) 4-Methyl-2-oxopentanoate + Enzyme N6-(lipoyl)lysine => [Dihydrolipoyllysine-residue (2-methylpropanoyl)transferase] S-(3-methylbutanoyl)dihydrolipoyllysine. 4-Methyl-2-oxopentanoate + Thiamin diphosphate <=> 3-Methyl-1-hydroxybutyl-ThPP + CO2 (R07601, EC 1.2.4.4). Catalysed by 2-oxoisovalerate dehydrogenase E1 component subunit alpha: Deipr_1972; 2-oxoisovalerate dehydrogenase E1 component subunit beta: Deipr_1971. Then: 3-Methyl-1-hydroxybutyl-ThPP + Enzyme N6-(lipoyl)lysine <=> [Dihydrolipoyllysine-residue (2-methylpropanoyl)transferase] S-(3-methylbutanoyl)dihydrolipoyllysine + Thiamin diphosphate (R07602, EC 1.2.4.4). Catalysed by 2-oxoisovalerate dehydrogenase E1 component subunit alpha: Deipr_1972; 2-oxoisovalerate dehydrogenase E1 component subunit beta: Deipr_1971.
(3) [Dihydrolipoyllysine-residue (2-methylpropanoyl)transferase] S-(3-methylbutanoyl)dihydrolipoyllysine <=> 3-Methylbutanoyl-CoA + Enzyme N6-(dihydrolipoyl)lysine. 3-Methylbutanoyl-CoA + Enzyme N6-(dihydrolipoyl)lysine <=> CoA + [Dihydrolipoyllysine-residue (2-methylpropanoyl)transferase] S-(3-methylbutanoyl)dihydrolipoyllysine (R04097, EC 2.3.1.168). Catalysed by 2-oxoisovalerate dehydrogenase E2 component (dihydrolipoyl transacylase): Deipr_1970.
(4) Enzyme N6-(dihydrolipoyl)lysine <=> Enzyme N6-(lipoyl)lysine. Reaction R07618 (Deipr_0027, Deipr_2271), as in step 6 of module M00009.
(5) From the product of step 3: 3-Methylbutanoyl-CoA <=> 3-Methylcrotonyl-CoA. 3-Methylbutanoyl-CoA + FAD <=> 3-Methylcrotonyl-CoA + FADH2 (R04095, EC 1.3.8.7). Catalysed by acyl-CoA dehydrogenase: Deipr_1111, Deipr_1936.
(6) 3-Methylcrotonyl-CoA <=> 3-Methylglutaconyl-CoA. Reaction R04138. No gene is listed for this step.
(7) 3-Methylglutaconyl-CoA <=> (S)-3-Hydroxy-3-methylglutaryl-CoA. Reaction R02085. No gene is listed for this step.
(8) (S)-3-Hydroxy-3-methylglutaryl-CoA <=> Acetoacetate. Reaction R01360. No gene is listed for this step.

## Cobalamin biosynthesis, cobyrinate a,c-diamide => cobalamin (module M00122, partly present)
(1) Cob(II)yrinate a,c diamide <=> Adenosyl cobyrinate a,c diamide. 2 ATP + 2 Cob(II)yrinate a,c diamide + [Reduced NADPH---hemoprotein reductase] <=> 2 Triphosphate + 2 Adenosyl cobyrinate a,c diamide + [Oxidized NADPH---hemoprotein reductase] (R12184, EC 2.5.1.17). Catalysed by cob(I)alamin adenosyltransferase: Deipr_0899; cob(I)alamin adenosyltransferase: Deipr_2605.
(2) Adenosyl cobyrinate a,c diamide <=> Adenosyl cobyrinate hexaamide. Reaction R05225. No gene is listed for this step.
(3) Adenosyl cobyrinate hexaamide <=> Adenosyl cobinamide. Reaction R07302. No gene is listed for this step.
(4) Adenosyl cobinamide <=> Adenosyl cobinamide phosphate. Adenosyl cobinamide + ATP <=> Adenosyl cobinamide phosphate + ADP (R05221, EC 2.7.1.156). Catalysed by adenosylcobinamide kinase / adenosylcobinamide-phosphate guanylyltransferase: Deipr_2602. Alternatively: Adenosyl cobinamide + GTP <=> Adenosyl cobinamide phosphate + GDP (R06558, EC 2.7.1.156). Catalysed by adenosylcobinamide kinase / adenosylcobinamide-phosphate guanylyltransferase: Deipr_2602.
(5) Adenosyl cobinamide phosphate <=> Adenosine-GDP-cobinamide. Adenosyl cobinamide phosphate + GTP <=> Adenosine-GDP-cobinamide + Diphosphate (R05222, EC 2.7.7.62). Catalysed by adenosylcobinamide kinase / adenosylcobinamide-phosphate guanylyltransferase: Deipr_2602.
(6) New starting compound: Dimethylbenzimidazole <=> N1-(5-Phospho-alpha-D-ribosyl)-5,6-dimethylbenzimidazole. Nicotinate D-ribonucleotide + Dimethylbenzimidazole <=> Nicotinate + N1-(5-Phospho-alpha-D-ribosyl)-5,6-dimethylbenzimidazole + H+ (R04148, EC 2.4.2.21). Catalysed by nicotinate-nucleotide--dimethylbenzimidazole phosphoribosyltransferase: Deipr_2601.
(7) N1-(5-Phospho-alpha-D-ribosyl)-5,6-dimethylbenzimidazole <=> alpha-Ribazole. Reaction R04594. No gene is listed for this step.
(8) Adenosine-GDP-cobinamide + alpha-Ribazole <=> Cobamide coenzyme. Cobamide coenzyme + GMP <=> Adenosine-GDP-cobinamide + alpha-Ribazole (R05223, EC 2.7.8.26). Catalysed by adenosylcobinamide-GDP ribazoletransferase: Deipr_2600.

## Trehalose biosynthesis, D-glucose-1P => trehalose (module M00565, partly present)
(1) D-Glucose 1-phosphate <=> ADP-glucose. Reaction R00948 (Deipr_0111, Deipr_0678), as in step 3 of module M00854.
(2) ADP-glucose <=> Amylose. Reaction R02421 (Deipr_2023), as in step 4 of module M00854.
(3) Amylose <=> Starch. Reaction R02110 (Deipr_0900), as in step 5 of module M00854.
(4) Starch <=> Maltodextrin. Starch + n H2O <=> (n+1) Maltodextrin (R11261, EC 3.2.1.68). Catalysed by isoamylase: Deipr_0622.
(5) Maltodextrin <=> 1-alpha-D-[(1->4)-alpha-D-Glucosyl](n-1)-alpha-D-glucopyranoside (R01824, EC 5.4.99.15). Catalysed by (1->4)-alpha-D-glucan 1-alpha-D-glucosylmutase: Deipr_2624.
(6) 1-alpha-D-[(1->4)-alpha-D-Glucosyl](n-1)-alpha-D-glucopyranoside <=> alpha,alpha-Trehalose. Reaction R11256. No gene is listed for this step.

## NAD biosynthesis, tryptophan => quinolinate => NAD (module M00912, partly present)
(1) L-Tryptophan <=> L-Formylkynurenine. L-Tryptophan + Oxygen <=> L-Formylkynurenine (R00678, EC 1.13.11.11). Catalysed by tryptophan 2,3-dioxygenase: Deipr_2235.
(2) L-Formylkynurenine <=> L-Kynurenine. L-Formylkynurenine + H2O <=> Formate + L-Kynurenine (R01959, EC 3.5.1.9). Catalysed by arylformamidase: Deipr_2232.
(3) L-Kynurenine <=> 3-Hydroxy-L-kynurenine. Reaction R01960. No gene is listed for this step.
(4) 3-Hydroxy-L-kynurenine <=> 3-Hydroxyanthranilate. 3-Hydroxy-L-kynurenine + H2O <=> 3-Hydroxyanthranilate + L-Alanine (R02668, EC 3.7.1.3). Catalysed by kynureninase: Deipr_2230.
(5) 3-Hydroxyanthranilate <=> 2-Amino-3-carboxymuconate semialdehyde. Reaction R02665. No gene is listed for this step.
(6) 2-Amino-3-carboxymuconate semialdehyde <=> Quinolinate. Quinolinate + H2O <=> 2-Amino-3-carboxymuconate semialdehyde (R04293). Non-enzymatic.
(7) Quinolinate <=> Nicotinate D-ribonucleotide. Reaction R03348. No gene is listed for this step.
(8) Nicotinate D-ribonucleotide <=> Deamino-NAD+. ATP + Nicotinate D-ribonucleotide <=> Diphosphate + Deamino-NAD+ (R03005, EC 2.7.7.1). Catalysed by bifunctional NMN adenylyltransferase/nudix hydrolase: Deipr_1342.
(9) Deamino-NAD+ <=> NAD+. ATP + Deamino-NAD+ + Ammonia <=> AMP + Diphosphate + NAD+ (R00189, EC 6.3.1.5). Catalysed by NAD+ synthase: Deipr_1847.

## Thiamine biosynthesis, prokaryotes, AIR (+ DXP/glycine) => TMP/TPP (module M00895, partly present)
(1) Sulfur-carrier protein <=> Adenylyl-[sulfur-carrier protein]. Reaction R07459. No gene is listed for this step.
(2) Adenylyl-[sulfur-carrier protein] <=> Thiocarboxy-[sulfur-carrier protein]. Reaction R07461. No gene is listed for this step.
(3) New starting compound: Glycine <=> Iminoglycine. Glycine + Oxygen <=> Iminoglycine + Hydrogen peroxide (R07463, EC 1.4.3.19). Catalysed by glycine oxidase: Deipr_2073.
(4) 1-Deoxy-D-xylulose 5-phosphate + Iminoglycine + Thiocarboxy-[sulfur-carrier protein] <=> 2-[(2R,5Z)-2-Carboxy-4-methylthiazol-5(2H)-ylidene]ethyl phosphate. 1-Deoxy-D-xylulose 5-phosphate + Iminoglycine + Thiocarboxy-[sulfur-carrier protein] <=> 2-[(2R,5Z)-2-Carboxy-4-methylthiazol-5(2H)-ylidene]ethyl phosphate + Sulfur-carrier protein + 2 H2O (R10247, EC 2.8.1.10). Catalysed by thiazole synthase: Deipr_2074.
(5) 2-[(2R,5Z)-2-Carboxy-4-methylthiazol-5(2H)-ylidene]ethyl phosphate <=> 2-(2-Carboxy-4-methylthiazol-5-yl)ethyl phosphate. Reaction R09977. No gene is listed for this step.
(6) New starting compound: Aminoimidazole ribotide <=> 4-Amino-2-methyl-5-(phosphooxymethyl)pyrimidine. Aminoimidazole ribotide + S-Adenosyl-L-methionine <=> 4-Amino-2-methyl-5-(phosphooxymethyl)pyrimidine + 5'-Deoxyadenosine + L-Methionine + Formate + CO (R03472, EC 4.1.99.17). Catalysed by phosphomethylpyrimidine synthase: Deipr_2077.
(7) 4-Amino-2-methyl-5-(phosphooxymethyl)pyrimidine <=> 4-Amino-5-hydroxymethyl-2-methylpyrimidine diphosphate. ATP + 4-Amino-2-methyl-5-(phosphooxymethyl)pyrimidine <=> ADP + 4-Amino-5-hydroxymethyl-2-methylpyrimidine diphosphate (R04509, EC 2.7.4.7). Catalysed by hydroxymethylpyrimidine/phosphomethylpyrimidine kinase: Deipr_2072.
(8) 4-Amino-5-hydroxymethyl-2-methylpyrimidine diphosphate + 2-(2-Carboxy-4-methylthiazol-5-yl)ethyl phosphate <=> Thiamin monophosphate. 4-Amino-5-hydroxymethyl-2-methylpyrimidine diphosphate + 2-(2-Carboxy-4-methylthiazol-5-yl)ethyl phosphate <=> Thiamin monophosphate + Diphosphate + CO2 (R10712, EC 2.5.1.3). Catalysed by thiamine-phosphate pyrophosphorylase: Deipr_2076.
(9) Thiamin monophosphate <=> Thiamin diphosphate. Reaction R00617. No gene is listed for this step.

## Homoprotocatechuate degradation, homoprotocatechuate => 2-oxohept-3-enedioate (module M00533, partly present)
(1) 3,4-Dihydroxyphenylacetate <=> 2-Hydroxy-5-carboxymethylmuconate semialdehyde. Reaction R03303. No gene is listed for this step.
